BV (cumbof/muODE): 4-coumarate degradation (aerobic)
Organism: an organism or community that the file does not name
4 reactions and 2 genes.

reaction | equation | compartment | EC | gene rule | PMID
rxn01571_c0: Ferulate:CoA ligase (AMP-forming) | ATP + CoA + Ferulate => H+ + AMP + PPi + Feruloyl-CoA | cytosol | 6.2.1.34 | CP000139_1_2746 | -
rxn01613_c0: trans-Cinnamate:CoA ligase (AMP-forming) | ATP + CoA + (E)-Cinnamate => H+ + AMP + PPi + Cinnamoyl-CoA | cytosol | 6.2.1.-, 6.2.1.12 | CP000139_1_2746 | -
rxn03969_c0: vanillin:NAD oxidoreductase | H2O + NAD + Vanillin => 2 H+ + NADH + Vanillate | cytosol | 1.2.1.67 | CP000139_1_1821 | -
rxn12681_c0: Vanillin: NAD oxidoreductase (34dhbald) | H2O + NAD + Protocatechualdehyde <=> H+ + NADH + Protocatechuate | cytosol | 1.2.1.67 | CP000139_1_1821 | -

Genes: CP000139_1_2746, CP000139_1_1821